One subsystem of 1307427.5 (emmamglass/PATHGENN), a genome-scale metabolic model of Fusobacterium vincentii ChDC F8: 9 reactions and 8 genes.
The model file names no subsystems; reactions are grouped by the subsystem or pathway that their identifiers have in BiGG, VMH, KEGG or MetaCyc, so a group may be only a fragment of its pathway.
Gene identifiers with a prefix, such as fnc:HMPREF0946_01196, appear to be sequence matches in KEGG and can belong to other species.

reaction | equation | compartment | EC | gene rule | PMID
3,4-Dihydroxy-2-butanone 4-phosphate synthase | D-Ribulose5-phosphate -> 3-4-dihydroxy-2-butanone4-phosphate + Formate + H+ | cytosol | 4.1.99.12 | fnc:HMPREF0946_01196 | -
5-amino-6-(D-ribitylamino)uracil butanedionetransferase | 4--1-D-Ribitylamino-5-aminouracil + 3-4-dihydroxy-2-butanone4-phosphate -> 2 H2O + Phosphate + H+ + 6-7-Dimethyl-8--1-D-ribityllumazine | cytosol | 2.5.1.78 | fnc:HMPREF0946_01193 | -
6,7-Dimethyl-8-(1-D-ribityl)lumazine:6,7-dimethyl-8-(1-D-ribityl) | 2 6-7-Dimethyl-8--1-D-ribityllumazine + H+ -> Riboflavin + 4--1-D-Ribitylamino-5-aminouracil | cytosol | 2.5.1.9 | fnt:HMPREF0405_00208 | -
ATP:riboflavin 5'-phosphotransferase | Riboflavin + ATP <-> ADP + FMN | cytosol | 2.7.1.26 | fnc:HMPREF0946_00189 or sbr:SY1_23010 | -
ATP:FMN adenylyltransferase | ATP + FMN -> FAD + PPi | cytosol | 2.7.7.2 | fnc:HMPREF0946_00189 or sbr:SY1_23010 | -
GTP 7,8-8,9-dihydrolase (diphosphate-forming) | 3 H2O + GTP -> 2,5-Diamino-6-(5'-phosphoribosylamino)-4-pyrimidineone + PPi + Formate + 3 H+ | cytosol | 3.5.4.25 | fnc:HMPREF0946_01196 | -
2,5-Diamino-6-hydroxy-4-(5-phosphoribosylamino)-pyrimidine 2-aminohydrolase | H2O + H+ + 2,5-Diamino-6-(5'-phosphoribosylamino)-4-pyrimidineone -> 5-Amino-6--5-phosphoribosylaminouracil + NH3 | cytosol | 3.5.4.26 | fnc:HMPREF0946_01194 | -
5-Amino-6-(5-Phosphoribitylamino)Uracil:Nadp+ 1'-Oxidoreductase | NADP + 5-Amino-6--5-phosphoribitylaminouracil <-> NADPH + H+ + 5-Amino-6--5-phosphoribosylaminouracil | cytosol | 1.1.1.193 | fnc:HMPREF0946_01194 | -
5-amino-6-(5-phosphoribitylamino)uracil phosphatase | 5-Amino-6--5-phosphoribitylaminouracil + H2O -> 4--1-D-Ribitylamino-5-aminouracil + Phosphate | cytosol | 3.1.3.-, 3.1.3.104 | fpei:C4N17_02790 or fpd:CTM68_09610 | -

Genes: fnc:HMPREF0946_01196, fnc:HMPREF0946_00189, sbr:SY1_23010, fpei:C4N17_02790, fpd:CTM68_09610, fnt:HMPREF0405_00208, fnc:HMPREF0946_01193, fnc:HMPREF0946_01194

Subsystem: Riboflavin metabolism